Mus musculus (cnapy-org/metabolic-pathway-maps): Oxidative Phosphorylation (part 2 of 2)
Organism: Mus musculus
5 reactions and 72 genes.

reaction | equation | compartment | EC | gene rule | PMID
(continued) Atp5pf and Atp5mc1 and Atp5mf) or (Atp5me and Atp5pf and Nsf and Gm6822 and Gm10231 and 10476 and Atp5mf and Atp5pb) or (Atp5mc3 and Atp5pb and 10476 and Nsf and Atp5mf and Atp5me and Gm6822 and Atp5pf) or (Atp5pf and Atp5mf and Nsf and Gm6822 and Atp5mc3 and 10476 and Atp5pb and Atp5me) or (Atp5pf and Atp5mf and Nsf and Gm6822 and Atp5mc3 and 10476 and Atp5pb and Atp5me) or (Atp5mc3 and Atp5pb and 10476 and Gm6822 and Nsf and Atp5mf and Atp5pf and Atp5me) or (Gm6822 and Atp5pb and Atp5mf and Nsf and Atp5pf and 10476 and Atp5me and Atp5mc3) or (Atp5mc3 and Atp5mf and 10476 and Gm6822 and Nsf and Atp5pf and Atp5me and Atp5pb) or (Atp5me and Atp5pf and 10476 and Gm6822 and Nsf and Atp5pb and Atp5mf and Atp5mc3) or (Atp5me and Atp5mf and 10476 and Gm6822 and Nsf and Atp5pf and Atp5mc3 and Atp5pb) or (Atp5pb and Atp5pf and Nsf and Gm6822 and Gm10231 and 10476 and Atp5mf and Atp5me) or (Atp5mc1 and Atp5pf and 10476 and Gm6822 and Nsf and Atp5mf and Atp5me and Atp5pb) or (Atp5mf and Atp5pb and Atp5me and Nsf and 10476 and Atp5mc1 and Gm6822 and Atp5pf) or (Gm6822 and Atp5me and Atp5pf and Gm10231 and Nsf and 10476 and Atp5pb and Atp5mf) or (Atp5mc1 and Atp5pf and 10476 and Gm6822 and Nsf and Atp5mf and Atp5me and Atp5pb) or (Gm6822 and 10476 and Atp5mf and Gm10231 and Nsf and Atp5pb and Atp5me and Atp5pf) or (Atp5mc3 and Atp5mf and 10476 and Gm6822 and Nsf and Atp5pf and Atp5me and Atp5pb) or (Atp5me and Atp5mf and 10476 and Gm6822 and Nsf and Atp5mc1 and Atp5pf and Atp5pb) or (Atp5pf and Atp5mf and 10476 and Gm6822 and Nsf and Atp5mc1 and Atp5pb and Atp5me) or (Atp5me and Atp5pf and Nsf and Gm6822 and Gm10231 and 10476 and Atp5mf and Atp5pb) or (Atp5me and Atp5pb and Atp5mf and Gm10231 and Nsf and 10476 and Atp5pf and Gm6822) or (Atp5me and Atp5pf and 10476 and Gm6822 and Nsf and Atp5pb and Atp5mf and Atp5mc1) or (Atp5mc3 and Atp5mf and 10476 and Gm6822 and Nsf and Atp5pf and Atp5me and Atp5pb) or (Atp5me and Atp5pb and 10476 and Gm6822 and Nsf and Atp5pf and Atp5mf and Atp5mc3) or (Atp5pf and 10476 and Nsf and Atp5mc3 and Gm6822 and Atp5mf and Atp5me and Atp5pb) or (Atp5pb and Atp5pf and Nsf and Gm6822 and Atp5mc3 and 10476 and Atp5mf and Atp5me) or (Atp5mc3 and Atp5me and Atp5pb and Nsf and Atp5mf and 10476 and Gm6822 and Atp5pf) or (Atp5mf and Atp5me and Atp5pb and Gm10231 and Nsf and 10476 and Gm6822 and Atp5pf) or (Atp5pf and Atp5pb and Nsf and Gm6822 and Atp5mc3 and 10476 and Atp5mf and Atp5me) or (Atp5pf and Atp5mf and Nsf and Gm6822 and Atp5mc3 and 10476 and Atp5pb and Atp5me) or (Atp5mf and Atp5me and 10476 and Gm10231 and Nsf and Atp5pb and Gm6822 and Atp5pf) or (Atp5mc3 and Atp5pb and 10476 and Nsf and Atp5mf and Atp5me and Gm6822 and Atp5pf) or (Atp5me and Atp5mf and 10476 and Gm6822 and Nsf and Atp5pf and Atp5pb and Atp5mc3) or (Atp5me and Atp5mc3 and 10476 and Gm6822 and Nsf and Atp5mf and Atp5pf and Atp5pb) or (Atp5me and Atp5mf and Nsf and Gm6822 and Gm10231 and 10476 and Atp5pf and Atp5pb) or (Atp5me and Atp5pf and Nsf and Gm6822 and Atp5mc3 and 10476 and Atp5mf and Atp5pb) or (Atp5mc3 and Gm6822 and Atp5pb and Nsf and 10476 and Atp5me and Atp5pf and Atp5mf) or (Atp5pf and Atp5pb and 10476 and Gm6822 and Nsf and Atp5mc1 and Atp5mf and Atp5me) or (Atp5mf and Atp5pb and Atp5pf and Nsf and 10476 and Atp5me and Gm6822 and Atp5mc3) or (Atp5me and Atp5pb and 10476 and Gm6822 and Nsf and Atp5mf and Atp5pf and Atp5mc3) or (Atp5mf and Atp5pb and Nsf and Gm6822 and Gm10231 and 10476 and Atp5pf and Atp5me) or (Atp5mc3 and Atp5pb and Atp5mf and Nsf and Atp5pf and 10476 and Atp5me and Gm6822) or (Atp5pf and Atp5mf and Nsf and Gm6822 and Gm10231 and 10476 and Atp5pb and Atp5me) or (Gm6822 and Atp5me and 10476 and Nsf and Atp5pf and Atp5pb and Atp5mc1 and Atp5mf) or (Atp5me and Atp5pf and 10476 and Gm6822 and Nsf and Atp5mf and Atp5mc3 and Atp5pb) or (Atp5me and Atp5mf and 10476 and Gm6822 and Nsf and Atp5pb and Atp5pf and Atp5mc1) or (Atp5mf and Atp5pb and Atp5me and Nsf and 10476 and Atp5mc3 and Gm6822 and Atp5pf) or (Atp5mc3 and Atp5me and 10476 and Nsf and Atp5mf and Atp5pb and Gm6822 and Atp5pf) or (Atp5pb and Atp5mf and Nsf and Gm6822 and Gm10231 and Atp5pf and 10476 and Atp5me) or (Atp5mf and 10476 and Atp5mc1 and Gm6822 and Nsf and Atp5pb and Atp5pf and Atp5me) or (Atp5pb and Atp5mf and 10476 and Gm6822 and Nsf and Atp5pf and Gm10231 and Atp5me) or (Atp5mc1 and Atp5pf and 10476 and Gm6822 and Nsf and Atp5mf and Atp5me and Atp5pb) or (Atp5mf and Atp5pb and Atp5mc1 and Nsf and 10476 and Atp5me and Gm6822 and Atp5pf) or (Atp5me and Atp5pf and 10476 and Gm6822 and Nsf and Atp5mc1 and Atp5mf and Atp5pb) or (Atp5me and Atp5pf and 10476 and Gm6822 and Nsf and Atp5pb and Atp5mf and Atp5mc3) or (Atp5mf and Gm6822 and Atp5me and Nsf and 10476 and Atp5pb and Gm10231 and Atp5pf) or (Atp5mc3 and Atp5mf and 10476 and Gm6822 and Nsf and Atp5pf and Atp5pb and Atp5me) or (Atp5pf and Gm10231 and 10476 and Gm6822 and Nsf and Atp5pb and Atp5mf and Atp5me) or (Atp5pb and Atp5mf and 10476 and Gm6822 and Nsf and Atp5pf and Gm10231 and Atp5me) or (Gm6822 and Atp5pb and Atp5mf and Gm10231 and Nsf and 10476 and Atp5me and Atp5pf) or (Gm6822 and Atp5me and Atp5pb and Nsf and Atp5mf and 10476 and Atp5mc1 and Atp5pf) or (Atp5pf and Atp5mf and Atp5mc1 and Gm6822 and Nsf and Atp5pb and 10476 and Atp5me) or (Gm6822 and 10476 and Atp5mf and Gm10231 and Nsf and Atp5pb and Atp5me and Atp5pf) or (Atp5mf and Gm6822 and Atp5me and Nsf and 10476 and Atp5pb and Atp5mc3 and Atp5pf) or (10476 and Atp5pb and Atp5mf and Nsf and Atp5mc1 and Atp5me and Gm6822 and Atp5pf) or (Atp5me and Atp5mf and Nsf and Gm6822 and Atp5mc3 and 10476 and Atp5pf and Atp5pb) or (Atp5pf and Atp5mf and 10476 and Gm6822 and Nsf and Atp5mc1 and Atp5pb and Atp5me) or (Gm10231 and Atp5me and Atp5pb and Nsf and Atp5mf and 10476 and Gm6822 and Atp5pf) or (Gm6822 and Atp5me and Atp5mf and Gm10231 and Nsf and 10476 and Atp5pb and Atp5pf) or (Atp5me and Atp5mf and Nsf and Gm6822 and Atp5mc3 and 10476 and Atp5pf and Atp5pb) or (Atp5mf and Atp5me and Atp5pb and Atp5mc3 and Nsf and 10476 and Gm6822 and Atp5pf) or (Atp5me and Atp5pb and 10476 and Gm6822 and Nsf and Atp5mf and Atp5pf and Atp5mc3) or (Atp5pf and Gm6822 and Atp5me and Gm10231 and Nsf and Atp5pb and 10476 and Atp5mf) or (Atp5mc3 and Gm6822 and Atp5pb and Nsf and 10476 and Atp5me and Atp5mf and Atp5pf) or (Gm6822 and Atp5mc3 and 10476 and Nsf and Atp5mf and Atp5me and Atp5pb and Atp5pf) or (Atp5pf and Atp5pb and Atp5mc1 and Gm6822 and Nsf and Atp5mf and 10476 and Atp5me) or (Atp5pf and Atp5pb and 10476 and Gm6822 and Nsf and Atp5mf and Atp5mc3 and Atp5me) or (Atp5me and Atp5mf and 10476 and Gm6822 and Nsf and Atp5pb and Atp5pf and Atp5mc3) or (Atp5mc3 and Gm6822 and Atp5me and Nsf and 10476 and Atp5pb and Atp5mf and Atp5pf) or (Atp5me and Atp5pf and 10476 and Gm6822 and Nsf and Atp5mf and Atp5mc3 and Atp5pb) or (Atp5pf and Atp5pb and Nsf and Gm6822 and Atp5mc3 and 10476 and Atp5mf and Atp5me) or (Atp5mf and Atp5pb and 10476 and Gm6822 and Nsf and Gm10231 and Atp5pf and Atp5me) or (Atp5pb and Atp5me and Atp5mf and Nsf and Atp5pf and 10476 and Atp5mc1 and Gm6822) or (Atp5pb and Atp5me and 10476 and Nsf and Atp5mf and Atp5pf and Atp5mc1 and Gm6822) or (Atp5pf and Atp5pb and 10476 and Nsf and Atp5mf and Atp5me and Gm6822 and Atp5mc3) or (Atp5mf and Atp5pb and Nsf and Gm6822 and Atp5mc3 and 10476 and Atp5pf and Atp5me) or (Atp5pf and Atp5mf and Nsf and Gm6822 and Gm10231 and 10476 and Atp5pb and Atp5me) or (Atp5me and Atp5pf and 10476 and Gm6822 and Nsf and Atp5pb and Atp5mf and Atp5mc1) or (Atp5mf and Atp5pb and Nsf and Gm6822 and Atp5mc3 and 10476 and Atp5pf and Atp5me) or (Atp5pb and Atp5pf and Nsf and Gm6822 and Gm10231 and 10476 and Atp5mf and Atp5me) or (Gm6822 and Atp5me and Atp5pb and Nsf and 10476 and Atp5pf and Atp5mc3 and Atp5mf) or (Atp5pf and Atp5pb and 10476 and Gm6822 and Gm10231 and Nsf and Atp5mf and Atp5me) or (Atp5pf and Atp5mf and Nsf and Gm6822 and Atp5mc3 and 10476 and Atp5pb and Atp5me) or (Atp5me and Atp5mf and Nsf and Gm6822 and Atp5mc3 and 10476 and Atp5pf and Atp5pb) or (Atp5pf and Atp5mf and 10476 and Gm6822 and Nsf and Atp5mc1 and Atp5pb and Atp5me) or (Gm6822 and Atp5me and 10476 and Nsf and Atp5pb and Atp5pf and Atp5mc1 and Atp5mf) or (Atp5mc1 and Atp5pf and 10476 and Gm6822 and Nsf and Atp5mf and Atp5me and Atp5pb) or (Atp5pf and Atp5pb and 10476 and Gm6822 and Nsf and Atp5mf and Gm10231 and Atp5me) or (Atp5me and Atp5pf and 10476 and Gm6822 and Nsf and Atp5pb and Atp5mf and Atp5mc1) or (Atp5me and Atp5pb and 10476 and Gm6822 and Nsf and Atp5mf and Atp5pf and Atp5mc3) or (Atp5pf and Atp5pb and 10476 and Gm6822 and Nsf and Atp5mc1 and Atp5mf and Atp5me) or (Atp5pf and Atp5mf and 10476 and Gm6822 and Nsf and Atp5mc1 and Atp5pb and Atp5me) or (Gm6822 and Atp5pb and Atp5mf and Gm10231 and Nsf and 10476 and Atp5me and Atp5pf) or (Gm6822 and Atp5me and Atp5mf and Gm10231 and Nsf and 10476 and Atp5pb and Atp5pf) or (Gm6822 and Atp5me and 10476 and Nsf and Atp5mf and Atp5pf and Atp5pb and Atp5mc3) or (Atp5pf and Atp5pb and Nsf and Gm6822 and Gm10231 and 10476 and Atp5mf and Atp5me) or (Atp5mc3 and Atp5mf and 10476 and Gm6822 and Nsf and Atp5pf and Atp5pb and Atp5me) or (Atp5pf and Atp5mf and Nsf and Gm6822 and Gm10231 and 10476 and Atp5pb and Atp5me) or (Atp5mf and Gm10231 and 10476 and Gm6822 and Nsf and Atp5pb and Atp5pf and Atp5me) or (Atp5me and Atp5pf and 10476 and Gm6822 and Nsf and Atp5pb and Atp5mf and Atp5mc3) or (Atp5me and Gm10231 and 10476 and Gm6822 and Nsf and Atp5mf and Atp5pf and Atp5pb) or (Gm6822 and Atp5pb and Atp5mf and Atp5mc3 and Nsf and 10476 and Atp5me and Atp5pf) or (Gm6822 and Atp5me and Atp5mf and Atp5mc3 and Nsf and 10476 and Atp5pb and Atp5pf) or (Atp5me and 10476 and Atp5mf and Gm10231 and Nsf and Atp5pb and Atp5pf and Gm6822) or (Atp5mf and Atp5pb and Nsf and Gm6822 and Gm10231 and 10476 and Atp5pf and Atp5me) or (Gm6822 and Atp5mc1 and Atp5pf and Nsf and 10476 and Atp5me and Atp5pb and Atp5mf) or (Atp5pf and Atp5pb and Atp5mc1 and Gm6822 and Nsf and Atp5mf and 10476 and Atp5me) or (Atp5mc3 and Atp5mf and 10476 and Gm6822 and Nsf and Atp5pf and Atp5me and Atp5pb) or (Atp5me and Atp5pb and 10476 and Gm6822 and Nsf and Atp5mf and Atp5pf and Atp5mc1) or (Gm6822 and Atp5pf and 10476 and Atp5mc3 and Nsf and Atp5pb and Atp5me and Atp5mf) or (Gm10231 and Atp5me and 10476 and Nsf and Atp5mf and Atp5pb and Gm6822 and Atp5pf) or (Atp5me and Atp5pb and 10476 and Gm6822 and Nsf and Atp5mf and Atp5pf and Atp5mc1) or (Gm6822 and Atp5pf and 10476 and Nsf and Atp5mf and Atp5pb and Atp5me and Gm10231) or (Atp5me and Atp5pf and Nsf and Gm6822 and Atp5mc3 and 10476 and Atp5mf and Atp5pb) or (Atp5mf and Gm6822 and 10476 and Nsf and Atp5pb and Atp5me and Gm10231 and Atp5pf) or (Atp5me and Atp5pb and 10476 and Gm6822 and Nsf and Atp5mf and Atp5pf and Atp5mc1) or (Gm6822 and Atp5me and Atp5pf and Atp5mc3 and Nsf and 10476 and Atp5pb and Atp5mf) or (Atp5me and Atp5pb and Atp5pf and Atp5mc3 and Nsf and Atp5mf and 10476 and Gm6822) or (Gm6822 and Atp5pb and Atp5pf and Gm10231 and Nsf and 10476 and Atp5me and Atp5mf) or (Atp5mf and Atp5pb and Atp5mc1 and Gm6822 and Nsf and 10476 and Atp5pf and Atp5me) or (Atp5me and Atp5pb and 10476 and Gm6822 and Nsf and Atp5mf and Atp5pf and Atp5mc1) or (Gm6822 and Atp5me and Atp5pb and Nsf and Atp5pf and 10476 and Atp5mc3 and Atp5mf) or (Atp5pf and Atp5pb and 10476 and Gm6822 and Nsf and Atp5mf and Gm10231 and Atp5me) or (Atp5mf and Gm10231 and 10476 and Gm6822 and Nsf and Atp5pf and Atp5pb and Atp5me) or (Atp5me and Atp5mf and 10476 and Gm6822 and Nsf and Atp5pf and Atp5pb and Atp5mc3) or (Atp5mf and Atp5pb and Atp5me and Nsf and 10476 and Atp5mc1 and Gm6822 and Atp5pf) or (Atp5me and Atp5mf and Nsf and Gm6822 and Gm10231 and 10476 and Atp5pf and Atp5pb) or (Atp5mc1 and Atp5pf and 10476 and Nsf and Atp5mf and Atp5pb and Atp5me and Gm6822) or (Atp5mf and Atp5pf and 10476 and Gm6822 and Nsf and Atp5mc1 and Atp5pb and Atp5me) or (Gm10231 and Atp5me and 10476 and Nsf and Atp5pb and Atp5pf and Gm6822 and Atp5mf) or (Gm6822 and Atp5me and Atp5mf and Atp5mc3 and Nsf and 10476 and Atp5pb and Atp5pf) or (Atp5pf and Atp5mf and 10476 and Gm6822 and Nsf and Atp5pb and Gm10231 and Atp5me) or (Atp5mf and Atp5me and 10476 and Nsf and Atp5pb and Atp5pf and Gm6822 and Atp5mc3) or (Atp5mf and Atp5pf and Nsf and Gm6822 and Atp5mc3 and 10476 and Atp5pb and Atp5me) or (Atp5me and Atp5pb and 10476 and Gm6822 and Nsf and Atp5mf and Atp5pf and Atp5mc3) or (Atp5mc1 and 10476 and Atp5mf and Nsf and Atp5pf and Atp5pb and Atp5me and Gm6822) or (Atp5mf and Atp5pb and 10476 and Gm6822 and Nsf and Atp5mc1 and Atp5pf and Atp5me) or (Atp5me and Atp5mf and 10476 and Gm6822 and Nsf and Atp5mc1 and Atp5pf and Atp5pb) or (Atp5mf and Gm6822 and Atp5me and Nsf and Atp5pb and Atp5mc3 and 10476 and Atp5pf) or (Atp5me and Atp5pb and Atp5pf and Gm10231 and Nsf and Atp5mf and 10476 and Gm6822) or (Atp5pf and Atp5mf and 10476 and Gm6822 and Nsf and Atp5pb and Gm10231 and Atp5me) or (Atp5me and Atp5mf and 10476 and Gm6822 and Nsf and Atp5pf and Atp5mc3 and Atp5pb) or (Atp5me and Atp5pf and Nsf and Gm6822 and Gm10231 and 10476 and Atp5mf and Atp5pb) or (Atp5mc1 and Atp5pf and Atp5pb and Nsf and Atp5mf and 10476 and Atp5me and Gm6822) or (Atp5mf and Atp5pb and 10476 and Gm10231 and Nsf and Atp5me and Gm6822 and Atp5pf) or (Atp5pf and 10476 and Atp5mc1 and Gm6822 and Nsf and Atp5mf and Atp5pb and Atp5me) or (Atp5me and 10476 and Atp5pb and Gm6822 and Nsf and Atp5pf and Atp5mf and Atp5mc1) or (Gm6822 and Atp5pb and Atp5mf and Nsf and Atp5pf and 10476 and Atp5me and Gm10231) or (Atp5me and Atp5pf and 10476 and Gm6822 and Nsf and Atp5mc1 and Atp5mf and Atp5pb) or (Atp5me and Atp5mf and 10476 and Gm6822 and Nsf and Atp5pb and Atp5pf and Atp5mc3) or (Atp5me and Atp5mf and Atp5mc1 and Gm6822 and Nsf and 10476 and Atp5pf and Atp5pb) or (Atp5pf and Gm6822 and Atp5me and Nsf and 10476 and Atp5pb and Atp5mf and Atp5mc3) or (Atp5mc1 and Atp5mf and Nsf and Gm6822 and 10476 and Atp5pb and Atp5pf and Atp5me) or (Atp5pf and Atp5mf and Atp5mc1 and Gm6822 and Nsf and Atp5pb and 10476 and Atp5me) or (Gm6822 and Atp5mc3 and 10476 and Nsf and Atp5pf and Atp5me and Atp5pb and Atp5mf) or (Atp5pf and Atp5me and Atp5pb and Gm10231 and Nsf and 10476 and Gm6822 and Atp5mf) or (Atp5pf and Atp5me and 10476 and Gm10231 and Nsf and Atp5pb and Gm6822 and Atp5mf) or (Atp5mc3 and Atp5me and 10476 and Nsf and Atp5pb and Atp5pf and Gm6822 and Atp5mf) or (Atp5me and Atp5pb and 10476 and Gm6822 and Nsf and Atp5mf and Atp5pf and Atp5mc3) or (Atp5mf and Atp5pb and 10476 and Atp5mc3 and Nsf and Atp5me and Gm6822 and Atp5pf) or (Gm10231 and Atp5pb and Atp5pf and Nsf and 10476 and Atp5me and Gm6822 and Atp5mf) or (Atp5pf and Atp5me and Atp5pb and Atp5mc3 and Nsf and 10476 and Gm6822 and Atp5mf) or (Atp5me and Gm10231 and 10476 and Gm6822 and Nsf and Atp5mf and Atp5pf and Atp5pb) or (Atp5me and Atp5mf and 10476 and Gm6822 and Nsf and Atp5mc1 and Atp5pf and Atp5pb) or (Atp5mf and Atp5pb and 10476 and Gm10231 and Nsf and Atp5me and Gm6822 and Atp5pf) or (Atp5mc3 and Atp5pf and 10476 and Gm6822 and Nsf and Atp5mf and Atp5me and Atp5pb) or (Atp5mc3 and Atp5pb and 10476 and Gm6822 and Nsf and Atp5mf and Atp5pf and Atp5me) or (Atp5me and Atp5mf and Nsf and Gm6822 and Gm10231 and 10476 and Atp5pf and Atp5pb) or (Atp5mf and Atp5mc3 and Atp5pb and Nsf and 10476 and Atp5me and Gm6822 and Atp5pf) or (Atp5mf and Atp5pf and 10476 and Gm6822 and Nsf and Atp5mc1 and Atp5pb and Atp5me) or (Atp5mc3 and Atp5pb and 10476 and Gm6822 and Nsf and Atp5mf and Atp5pf and Atp5me) or (Atp5pf and Atp5mf and 10476 and Gm6822 and Nsf and Atp5mc1 and Atp5pb and Atp5me) or (Atp5mc3 and Gm6822 and 10476 and Nsf and Atp5pb and Atp5me and Atp5mf and Atp5pf) or (Atp5me and Gm10231 and 10476 and Gm6822 and Nsf and Atp5mf and Atp5pf and Atp5pb) or (Atp5me and Atp5pb and 10476 and Gm6822 and Nsf and Atp5mf and Atp5pf and Atp5mc3) or (Atp5mf and Atp5mc3 and Atp5pb and Nsf and 10476 and Atp5me and Gm6822 and Atp5pf) or (Gm10231 and Atp5me and 10476 and Nsf and Atp5pf and Atp5pb and Gm6822 and Atp5mf) or (Atp5me and Atp5mf and Nsf and Gm6822 and Gm10231 and 10476 and Atp5pf and Atp5pb) or (Atp5me and Atp5pb and 10476 and Gm6822 and Nsf and Atp5mf and Atp5pf and Atp5mc1) or (Atp5mf and Atp5me and Atp5pb and Gm10231 and Nsf and 10476 and Gm6822 and Atp5pf) or (Atp5mc3 and Gm6822 and Atp5me and Nsf and 10476 and Atp5pb and Atp5mf and Atp5pf) or (Atp5me and Atp5pf and Atp5mc1 and Gm6822 and Nsf and 10476 and Atp5mf and Atp5pb) or (Atp5pf and Gm6822 and Atp5me and Nsf and 10476 and Atp5pb and Gm10231 and Atp5mf) or (Gm6822 and Atp5pb and Atp5mf and Atp5mc3 and Nsf and 10476 and Atp5me and Atp5pf) or (Atp5me and Atp5pf and 10476 and Gm6822 and Nsf and Atp5mf and Atp5mc3 and Atp5pb) or (Gm6822 and Atp5me and Atp5pb and Nsf and Atp5mf and 10476 and Atp5mc1 and Atp5pf) or (Atp5pf and Atp5pb and 10476 and Atp5mc3 and Nsf and Atp5me and Gm6822 and Atp5mf) or (Atp5pb and Atp5pf and 10476 and Gm6822 and Nsf and Atp5mc1 and Atp5mf and Atp5me) or (Atp5mf and Atp5mc1 and 10476 and Nsf and Atp5pb and Atp5me and Gm6822 and Atp5pf) or (Atp5mc3 and Atp5pf and 10476 and Gm6822 and Nsf and Atp5pb and Atp5mf and Atp5me) or (Atp5me and Atp5pf and 10476 and Gm6822 and Nsf and Atp5mc1 and Atp5mf and Atp5pb) or (Atp5me and Atp5pb and 10476 and Gm6822 and Nsf and Atp5mf and Atp5pf and Atp5mc1) or (Atp5pf and Atp5pb and Nsf and Gm6822 and Gm10231 and 10476 and Atp5mf and Atp5me) or (Atp5mf and Atp5pb and Nsf and Gm6822 and Atp5mc3 and 10476 and Atp5pf and Atp5me) or (Atp5me and Gm10231 and 10476 and Gm6822 and Nsf and Atp5pf and Atp5mf and Atp5pb) or (Gm6822 and Atp5mc3 and 10476 and Nsf and Atp5mf and Atp5me and Atp5pb and Atp5pf) or (Atp5pb and Atp5pf and Nsf and Gm6822 and Atp5mc3 and 10476 and Atp5mf and Atp5me) or (Atp5pb and Atp5pf and 10476 and Gm6822 and Nsf and Atp5mc1 and Atp5mf and Atp5me) or (Atp5pf and Atp5mf and Atp5mc1 and Gm6822 and Nsf and Atp5pb and 10476 and Atp5me) or (Atp5me and Atp5pf and 10476 and Gm6822 and Nsf and Atp5pb and Atp5mf and Atp5mc1) or (Atp5mf and Atp5mc3 and 10476 and Nsf and Atp5pb and Atp5me and Gm6822 and Atp5pf) or (Gm6822 and Atp5me and 10476 and Nsf and Atp5mf and Atp5pb and Atp5mc3 and Atp5pf) or (Atp5mc3 and Atp5me and Atp5pb and Nsf and Atp5pf and 10476 and Gm6822 and Atp5mf) or (Atp5mc1 and Atp5pf and 10476 and Gm6822 and Nsf and Atp5mf and Atp5me and Atp5pb) or (Atp5pf and Atp5pb and 10476 and Gm6822 and Nsf and Atp5mc1 and Atp5mf and Atp5me) or (Atp5mf and Gm6822 and 10476 and Nsf and Atp5pb and Atp5me and Gm10231 and Atp5pf) or (Gm6822 and Atp5me and Atp5pf and Atp5mc3 and Nsf and 10476 and Atp5pb and Atp5mf) or (Atp5me and Atp5pf and 10476 and Gm6822 and Nsf and Atp5pb and Atp5mf and Atp5mc1) or (Atp5pf and Atp5pb and Atp5mc1 and Gm6822 and Nsf and Atp5mf and 10476 and Atp5me) or (Atp5me and Atp5mf and 10476 and Gm6822 and Nsf and Atp5pf and Gm10231 and Atp5pb) or (Atp5mf and Gm6822 and Atp5pb and Nsf and 10476 and Atp5me and Gm10231 and Atp5pf) or (Gm6822 and Atp5pf and Atp5pb and Atp5mc3 and Nsf and 10476 and Atp5me and Atp5mf) or (Atp5mc3 and Atp5mf and 10476 and Gm6822 and Nsf and Atp5pb and Atp5pf and Atp5me) or (Atp5mc1 and Atp5pf and 10476 and Gm6822 and Nsf and Atp5mf and Atp5me and Atp5pb) or (Atp5mf and Atp5pb and Atp5me and Nsf and 10476 and Atp5mc3 and Gm6822 and Atp5pf) or (Atp5mc3 and Atp5mf and 10476 and Gm6822 and Nsf and Atp5pf and Atp5me and Atp5pb) or (Gm6822 and Atp5me and 10476 and Nsf and Atp5pf and Atp5pb and Atp5mc3 and Atp5mf) or (Atp5me and Atp5pb and 10476 and Gm6822 and Nsf and Atp5mf and Atp5pf and Atp5mc3) or (Atp5mc1 and Atp5pf and 10476 and Gm6822 and Nsf and Atp5mf and Atp5me and Atp5pb) or (Atp5pf and Atp5pb and Nsf and Gm6822 and Atp5mc3 and 10476 and Atp5mf and Atp5me) or (Atp5pf and Atp5me and 10476 and Atp5mc3 and Nsf and Atp5pb and Gm6822 and Atp5mf) or (Atp5me and Atp5pf and 10476 and Gm6822 and Nsf and Gm10231 and Atp5mf and Atp5pb) or (Gm6822 and Atp5me and Atp5pb and Nsf and Atp5pf and 10476 and Atp5mc3 and Atp5mf) or (Atp5mc3 and Atp5pb and 10476 and Gm6822 and Nsf and Atp5pf and Atp5mf and Atp5me) or (Atp5pf and Atp5pb and Nsf and Gm6822 and Gm10231 and 10476 and Atp5mf and Atp5me) or (Atp5me and Atp5pb and 10476 and Gm6822 and Nsf and Atp5mf and Atp5pf and Atp5mc3) or (Atp5mf and Atp5pf and Nsf and Gm6822 and Atp5mc3 and 10476 and Atp5pb and Atp5me) or (Atp5mc3 and Atp5pf and 10476 and Gm6822 and Nsf and Atp5mf and Atp5me and Atp5pb) or (Atp5me and Atp5pf and Nsf and Gm6822 and Gm10231 and 10476 and Atp5mf and Atp5pb) or (Gm10231 and Atp5pb and 10476 and Nsf and Atp5pf and Atp5me and Gm6822 and Atp5mf) or (Atp5pf and Atp5mf and Nsf and Gm6822 and Gm10231 and 10476 and Atp5pb and Atp5me) or (Atp5pb and 10476 and Atp5pf and Atp5mc3 and Nsf and Atp5mf and Atp5me and Gm6822) or (Atp5me and Atp5mf and 10476 and Gm6822 and Nsf and Atp5pb and Atp5pf and Atp5mc1) or (Atp5pf and Atp5pb and 10476 and Gm6822 and Nsf and Atp5mf and Gm10231 and Atp5me) or (Atp5mf and Gm6822 and Atp5me and Nsf and 10476 and Atp5pb and Gm10231 and Atp5pf) or (Atp5me and Atp5mf and 10476 and Gm6822 and Nsf and Atp5pb and Atp5pf and Atp5mc3) or (Gm6822 and Atp5mc3 and 10476 and Nsf and Atp5mf and Atp5me and Atp5pb and Atp5pf) or (Gm6822 and Atp5mc1 and Atp5pf and Nsf and 10476 and Atp5me and Atp5pb and Atp5mf) or (Atp5mf and Atp5pf and Nsf and Gm6822 and Gm10231 and 10476 and Atp5pb and Atp5me) or (Atp5me and Atp5pb and 10476 and Gm6822 and Nsf and Atp5pf and Atp5mf and Atp5mc3) or (Atp5pb and Atp5pf and Nsf and Gm6822 and Atp5mc3 and 10476 and Atp5mf and Atp5me) or (Atp5pf and Atp5mf and 10476 and Gm6822 and Nsf and Atp5pb and Atp5mc3 and Atp5me) or (Gm6822 and Atp5mc3 and 10476 and Nsf and Atp5pf and Atp5me and Atp5pb and Atp5mf) or (Gm10231 and Atp5me and 10476 and Nsf and Atp5pf and Atp5pb and Gm6822 and Atp5mf) or (Atp5me and Atp5mc3 and 10476 and Gm6822 and Nsf and Atp5mf and Atp5pf and Atp5pb) or (Atp5mf and 10476 and Atp5mc1 and Gm6822 and Nsf and Atp5pb and Atp5pf and Atp5me) or (Atp5mf and Atp5me and 10476 and Gm10231 and Nsf and Atp5pb and Gm6822 and Atp5pf) or (Gm6822 and 10476 and Atp5pf and Gm10231 and Nsf and Atp5pb and Atp5me and Atp5mf) or (Atp5mf and Gm6822 and Atp5pb and Nsf and 10476 and Atp5me and Atp5mc3 and Atp5pf) or (Atp5mc3 and Atp5pb and 10476 and Gm6822 and Nsf and Atp5pf and Atp5mf and Atp5me) or (Atp5mf and Atp5mc1 and 10476 and Nsf and Atp5pb and Atp5me and Gm6822 and Atp5pf) or (Gm6822 and Atp5pf and Atp5pb and Atp5mc3 and Nsf and 10476 and Atp5me and Atp5mf) or (Atp5pf and Atp5mf and Atp5mc1 and Gm6822 and Nsf and Atp5pb and 10476 and Atp5me) or (Atp5me and Atp5mf and Nsf and Gm6822 and Atp5mc3 and 10476 and Atp5pf and Atp5pb) or (Atp5pf and Atp5mf and Nsf and Gm6822 and Gm10231 and 10476 and Atp5pb and Atp5me) or (Atp5me and Atp5mf and Nsf and Gm6822 and Atp5mc3 and 10476 and Atp5pf and Atp5pb) or (Atp5mc3 and Atp5pf and 10476 and Gm6822 and Nsf and Atp5mf and Atp5me and Atp5pb) or (Atp5me and Atp5pb and 10476 and Gm6822 and Nsf and Atp5mf and Atp5pf and Atp5mc3) or (Gm6822 and Atp5me and Atp5pb and Nsf and 10476 and Atp5pf and Atp5mc3 and Atp5mf) or (Atp5me and Atp5mf and 10476 and Gm6822 and Nsf and Atp5pf and Atp5mc3 and Atp5pb) or (Atp5me and Atp5mf and 10476 and Gm6822 and Nsf and Atp5pb and Atp5pf and Atp5mc3) or (Atp5pf and Atp5pb and Nsf and Gm6822 and Atp5mc3 and 10476 and Atp5mf and Atp5me) or (Atp5mf and Atp5pb and Atp5me and Nsf and 10476 and Atp5mc1 and Gm6822 and Atp5pf) or (Atp5me and Atp5mf and Atp5pb and Atp5mc1 and Nsf and Atp5pf and 10476 and Gm6822) or (Atp5mf and Atp5mc1 and 10476 and Nsf and Atp5pb and Atp5me and Gm6822 and Atp5pf) or (Gm10231 and Atp5pb and 10476 and Gm6822 and Nsf and Atp5pf and Atp5mf and Atp5me) or (Atp5mf and Atp5pb and 10476 and Gm6822 and Nsf and Atp5mc1 and Atp5pf and Atp5me) or (Gm6822 and Atp5me and 10476 and Nsf and Atp5mf and Atp5pb and Atp5mc1 and Atp5pf) or (Atp5me and Atp5pf and 10476 and Gm6822 and Nsf and Atp5pb and Atp5mf and Atp5mc3) or (Atp5mc1 and Atp5pb and Atp5mf and Nsf and Atp5pf and 10476 and Atp5me and Gm6822) or (Atp5mf and Atp5mc3 and 10476 and Nsf and Atp5pb and Atp5me and Gm6822 and Atp5pf) or (Atp5mf and Atp5pb and 10476 and Atp5mc3 and Nsf and Atp5me and Gm6822 and Atp5pf) or (Atp5me and Atp5mf and 10476 and Gm6822 and Nsf and Atp5pb and Atp5pf and Atp5mc1) or (Gm6822 and Atp5mc1 and 10476 and Nsf and Atp5mf and Atp5me and Atp5pb and Atp5pf) or (Gm6822 and Atp5pf and 10476 and Nsf and Atp5mf and Atp5pb and Atp5me and Atp5mc3) or (Atp5mf and Gm10231 and 10476 and Gm6822 and Nsf and Atp5pb and Atp5pf and Atp5me) or (Atp5me and Atp5mf and Nsf and Gm6822 and Gm10231 and 10476 and Atp5pf and Atp5pb) or (Atp5mc1 and Atp5pf and 10476 and Gm6822 and Nsf and Atp5mf and Atp5me and Atp5pb) or (Atp5pf and Atp5mf and 10476 and Gm6822 and Nsf and Atp5mc1 and Atp5pb and Atp5me) or (Atp5me and Atp5mf and 10476 and Gm6822 and Nsf and Atp5pf and Atp5mc3 and Atp5pb) or (Atp5pf and Gm6822 and 10476 and Nsf and Atp5pb and Atp5me and Gm10231 and Atp5mf) or (Atp5pf and Atp5mf and Nsf and Gm6822 and Gm10231 and 10476 and Atp5pb and Atp5me) or (Atp5me and Atp5mf and 10476 and Gm6822 and Nsf and Atp5mc1 and Atp5pf and Atp5pb) or (Atp5me and Gm10231 and 10476 and Gm6822 and Nsf and Atp5mf and Atp5pf and Atp5pb) or (Gm10231 and Atp5mf and 10476 and Gm6822 and Nsf and Atp5pf and Atp5pb and Atp5me) or (Atp5me and 10476 and Atp5mc1 and Gm6822 and Nsf and Atp5mf and Atp5pf and Atp5pb) or (Atp5me and Atp5pb and 10476 and Gm6822 and Nsf and Atp5mf and Atp5pf and Atp5mc1) or (Atp5me and Atp5pf and 10476 and Gm6822 and Nsf and Atp5mf and Atp5mc3 and Atp5pb) or (Atp5me and Atp5mf and Nsf and Gm6822 and Gm10231 and 10476 and Atp5pf and Atp5pb) or (Gm6822 and Atp5pf and Atp5pb and Gm10231 and Nsf and 10476 and Atp5me and Atp5mf)) | -
Inorganic diphosphatase | H2O + Diphosphate => H+ + 2 Phosphate | cytosol | 3.6.1.1 | Ppa1 | -
Inorganic diphosphatase | H2O + Diphosphate => H+ + 2 Phosphate | mitochondria | 3.6.1.1 | Ppa2 or Ppa2 or Ppa2 or Ppa2 | -
CYOR  u10m | 2 Ferricytochrome c [mitochondria] + 2 H+ [mitochondria] + Q10h2 c [mitochondria] => 2 Ferrocytochrome C [mitochondria] + 4 H+ [cytosol] + Q10 c [mitochondria] | several | - | (Uqcrq and Uqcrfs1 and mt-Cytb and Uqcr10 and Uqcrc1 and Uqcrh-ps1 and Uqcr11 and Uqcrc2 and Cyc1 and Uqcrb) or (Uqcrq and Cyc1 and Uqcr10 and mt-Cytb and Uqcrc1 and Uqcrh-ps1 and Uqcr11 and Uqcrc2 and Uqcrfs1 and Uqcrb) | -
NADH2  u10m | 5 H+ [mitochondria] + NADH [mitochondria] + Q10 c [mitochondria] => 4 H+ [cytosol] + NAD+ [mitochondria] + Q10h2 c [mitochondria] | several | - | (mt-Nd5 and mt-Nd1 and Ndufb2 and Ndufa2 and Ndufb7 and Ndufa11 and Ndufa9 and Ndufa13 and mt-Nd4 and Ndufv1 and 4707 and Ndufb6 and Tusc3 and Ndufb10 and Ndufs5 and Ndufc1 and Ndufa1 and Ndufa3 and Ndufs6 and Ndufb3 and Ndufa6 and Ndufs2 and Ndufb9 and Ndufs1 and Ndufa12 and 4710 and Ndufc2 and Ndufs7 and Ndufs8 and Ndufa10 and mt-Nd3 and Ndufs3 and ND6 and mt-Nd4l and Ndufa7 and Ndufa5 and Coxfa4 and Ndufb8 and Ndufb5 and Ndufs4 and mt-Nd2 and Ndufa8 and Gm4459 and Ndufv3 and Ndufv2) or (mt-Nd5 and Gm4459 and Ndufa8 and Ndufb7 and Ndufs4 and Ndufa11 and Ndufb8 and Coxfa4 and Ndufv1 and Ndufa7 and mt-Nd4l and ND6 and mt-Nd3 and Ndufs5 and Ndufv3 and Tusc3 and Ndufs7 and Ndufc2 and Ndufs6 and Ndufb3 and Ndufa12 and Ndufs2 and Ndufb9 and Ndufs1 and Ndufa6 and 4710 and Ndufa3 and Ndufa1 and Ndufs8 and Ndufc1 and Ndufa10 and Ndufb10 and Ndufs3 and Ndufb6 and 4707 and Ndufa5 and mt-Nd4 and Ndufa13 and Ndufa9 and Ndufb5 and mt-Nd2 and Ndufa2 and Ndufb2 and mt-Nd1 and Ndufv2) or (mt-Nd5 and Ndufv3 and Ndufb2 and Ndufa2 and Ndufb7 and Ndufa11 and Ndufa9 and Ndufa13 and mt-Nd4 and Ndufv1 and 4707 and Ndufb6 and Ndufs3 and mt-Nd3 and Ndufa10 and Tusc3 and Ndufs7 and Ndufa3 and Ndufs6 and Ndufb3 and Ndufa6 and Ndufs2 and Ndufb9 and Ndufs1 and Ndufa12 and 4710 and Ndufc2 and Ndufa1 and Ndufs8 and Ndufc1 and Ndufs5 and Ndufb10 and ND6 and mt-Nd4l and Ndufa7 and Ndufa5 and Coxfa4 and Ndufb8 and Ndufb5 and Ndufs4 and mt-Nd2 and Ndufa8 and Gm4459 and mt-Nd1 and Ndufv2) or (mt-Nd5 and Gm4459 and Ndufa8 and mt-Nd2 and Ndufs4 and Ndufb5 and Ndufb8 and Coxfa4 and Ndufa5 and Ndufa7 and Ndufb6 and ND6 and Ndufs3 and Ndufb10 and Ndufa10 and Ndufc1 and Ndufs7 and Ndufc2 and Ndufs6 and Ndufb3 and Ndufa12 and Ndufs2 and Ndufb9 and Ndufs1 and Ndufa6 and 4710 and Ndufa3 and Ndufa1 and Ndufs8 and Ndufv3 and Ndufs5 and mt-Nd3 and Tusc3 and mt-Nd4l and 4707 and Ndufv1 and mt-Nd4 and Ndufa13 and Ndufa9 and Ndufa11 and Ndufb7 and Ndufa2 and Ndufb2 and mt-Nd1 and Ndufv2) or (Ndufv2 and mt-Nd1 and Ndufb2 and Ndufa2 and Ndufb7 and Ndufb5 and Ndufa9 and Ndufa13 and mt-Nd4 and Ndufv1 and 4707 and ND6 and Tusc3 and Ndufb10 and Ndufa10 and Ndufb6 and Ndufs7 and Ndufa3 and Ndufs6 and Ndufb3 and Ndufa6 and Ndufs2 and Ndufb9 and Ndufs1 and Ndufa12 and 4710 and Ndufc2 and Ndufa1 and Ndufs8 and Ndufc1 and Ndufs5 and mt-Nd3 and Ndufs3 and mt-Nd4l and Ndufa7 and Ndufa5 and Coxfa4 and Ndufb8 and Ndufa11 and Ndufs4 and mt-Nd2 and Ndufa8 and Gm4459 and Ndufv3 and mt-Nd5) or (Ndufv2 and mt-Nd1 and Ndufa8 and mt-Nd2 and Ndufs4 and Ndufa11 and Ndufb8 and Coxfa4 and Ndufa5 and Ndufa7 and mt-Nd4l and Tusc3 and Ndufb10 and Ndufs5 and Ndufv3 and Ndufb6 and Ndufa1 and Ndufc2 and Ndufs6 and Ndufb3 and Ndufa12 and Ndufs2 and Ndufb9 and Ndufs1 and Ndufa6 and 4710 and Ndufa3 and Ndufs7 and Ndufs8 and Ndufc1 and Ndufa10 and mt-Nd3 and Ndufs3 and ND6 and 4707 and Ndufv1 and mt-Nd4 and Ndufa13 and Ndufa9 and Ndufb5 and Ndufb7 and Ndufa2 and Ndufb2 and Gm4459 and mt-Nd5) or (mt-Nd5 and Ndufv3 and Ndufb2 and Ndufa2 and mt-Nd2 and Ndufa11 and Ndufa9 and Ndufa13 and mt-Nd4 and Ndufa5 and 4707 and ND6 and mt-Nd3 and Ndufs5 and Ndufc1 and Tusc3 and Ndufa1 and Ndufa3 and Ndufs6 and Ndufb3 and Ndufa6 and Ndufs2 and Ndufb9 and Ndufs1 and Ndufa12 and 4710 and Ndufc2 and Ndufs7 and Ndufs8 and Ndufb6 and Ndufa10 and Ndufb10 and Ndufs3 and mt-Nd4l and Ndufa7 and Ndufv1 and Coxfa4 and Ndufb8 and Ndufb5 and Ndufs4 and Ndufb7 and Ndufa8 and Gm4459 and mt-Nd1 and Ndufv2) or (mt-Nd5 and Gm4459 and Ndufa8 and mt-Nd2 and Ndufs4 and Ndufb5 and Ndufb8 and Coxfa4 and Ndufv1 and Ndufa7 and mt-Nd4l and Ndufs3 and Ndufb10 and Ndufa10 and Ndufc1 and Tusc3 and Ndufs7 and Ndufa3 and Ndufs6 and Ndufb3 and Ndufa6 and Ndufs2 and Ndufb9 and Ndufs1 and Ndufa12 and 4710 and Ndufc2 and Ndufa1 and Ndufs8 and Ndufb6 and Ndufv3 and Ndufs5 and mt-Nd3 and ND6 and 4707 and Ndufa5 and mt-Nd4 and Ndufa13 and Ndufa9 and Ndufa11 and Ndufb7 and Ndufa2 and Ndufb2 and mt-Nd1 and Ndufv2) | -